One subsystem of 1965571.0 (lanl/friendlyNets), a genome-scale metabolic model of Erysipelatoclostridium sp. An173: 18 reactions and 22 genes.
The model file names no subsystems; reactions are grouped by the subsystem or pathway that their identifiers have in BiGG, VMH, KEGG or MetaCyc, so a group may be only a fragment of its pathway.

reaction | equation | compartment | EC | gene rule | PMID
ATP:L-aspartate 4-phosphotransferase | ATP + L-Aspartate <=> 4-Phospho-L-aspartate + ADP | cytosol | 2.7.2.4 | WP_087300827.1 or WP_087370387.1 or WP_087374565.1 | -
L-Aspartate-4-semialdehyde:NADP+ oxidoreductase (phosphorylating) | NADPH + H+ + 4-Phospho-L-aspartate => NADP + Phosphate + L-Aspartate4-semialdehyde | cytosol | 1.2.1.11 | WP_087300826.1 | -
L-Homoserine:NAD+ oxidoreductase | L-Homoserine + NAD <=> NADH + H+ + L-Aspartate4-semialdehyde | cytosol | 1.1.1.3 | WP_087300830.1 | -
L-Homoserine:NADP+ oxidoreductase | NADP + L-Homoserine <=> NADPH + H+ + L-Aspartate4-semialdehyde | cytosol | 1.1.1.3 | WP_087300830.1 | -
ATP:(R)-glycerate 3-phosphotransferase | Glycerate + ATP => 3-Phosphoglycerate + ADP + H+ | cytosol | 2.7.1.31 | WP_087371978.1 | -
3-Phospho-D-glycerate:NAD+ 2-oxidoreductase | NAD + 3-Phosphoglycerate <=> 3-Phosphonooxypyruvate + NADH + H+ | cytosol | 1.1.1.95 | WP_087300075.1 or WP_087374929.1 or WP_087374966.1 or WP_087371581.1 or WP_087372013.1 | -
3-Phosphoserine:2-oxoglutarate aminotransferase | 2-Oxoglutarate + phosphoserine <=> L-Glutamate + 3-Phosphonooxypyruvate | cytosol | 2.6.1.52 | WP_087300077.1 | -
ATP:L-homoserine O-phosphotransferase | ATP + L-Homoserine => O-Phospho-L-homoserine + ADP + H+ | cytosol | 2.7.1.39 | WP_087300835.1 | -
O-phospho-L-homoserine phosphate-lyase (adding water;L-threonine-forming) | H2O + O-Phospho-L-homoserine => Phosphate + L-Threonine | cytosol | 4.2.3.1, 4.2.99.2 | WP_087300833.1 | -
L-threonine ammonia-lyase (2-oxobutanoate-forming) | L-Threonine => 2-Oxobutyrate + NH3 | cytosol | 4.3.1.19 | WP_087300575.1 | -
L-threonine acetaldehyde-lyase (glycine-forming) | L-Threonine <=> Glycine + Acetaldehyde | cytosol | 4.1.2.5 | WP_087374657.1 | -
5,10-Methylenetetrahydrofolate:glycine hydroxymethyltransferase | H2O + Glycine + 5-10-Methylenetetrahydrofolate <=> Tetrahydrofolate + L-Serine | cytosol | 2.1.2.1 | WP_087373646.1 | -
L-serine ammonia-lyase | L-Serine => NH3 + Pyruvate | cytosol | 4.2.1.13, 4.3.1.17, 4.3.1.19 | (WP_087301160.1 and WP_087301160.1) or WP_087300575.1 | -
L-serine hydro-lyase [adding 1-C-(indol-3-yl)glycerol 3-phosphate; L-tryptophan and glyceraldehyde-3-phosphate-forming] | L-Serine + Indoleglycerol phosphate => H2O + L-Tryptophan + Glyceraldehyde3-phosphate | cytosol | 4.2.1.20 | WP_087299395.1 and WP_087299397.1 | -
L-Allothreonine acetaldehyde-lyase | L-Allothreonine <=> Glycine + Acetaldehyde | cytosol | 4.1.2.48, 4.1.2.49, 4.1.2.5 | WP_087374657.1 | -
Succinyl-CoA:glycine C-succinyl-transferase(decarboxylating) | Glycine + H+ + Succinyl-CoA => CoA + CO2 + 5-Aminolevulinate | cytosol | 2.3.1.37 | - | -
O-phospho-L-serine phosphohydrolase | phosphoserine + H2O => Phosphate + L-Serine | cytosol | 3.1.3.3 | WP_087300038.1 | -
choline dehydrogenase | NAD + Choline <=> Betaine aldehyde + NADH + H+ | cytosol | 1.1.1.1 | WP_087300599.1 | -

Subsystem: Glycine, serine and threonine metabolism